Pathway: Lysine biosynthesis - Streptococcus pneumoniae JJA (serotype 14)
KEGG pathway sjj00300
Organism: Streptococcus pneumoniae JJA (serotype 14) (Prokaryotes > Bacteria > Bacilli > Streptococcus)
The steps and any description are KEGG's general ones. This genome's genes are matched to them by orthology.
Class: Metabolism > Amino acid metabolism

Lysine biosynthesis, acetyl-DAP pathway, aspartate => lysine (module M00525, partly present)
Step 1: L-Aspartate => 4-Phospho-L-aspartate. ATP + L-Aspartate <=> ADP + 4-Phospho-L-aspartate (R00480, EC 2.7.2.4). Catalysed by aspartate kinase: SPJ_0400.
Step 2: 4-Phospho-L-aspartate => L-Aspartate 4-semialdehyde. L-Aspartate 4-semialdehyde + Orthophosphate + NADP+ <=> 4-Phospho-L-aspartate + NADPH + H+ (R02291, EC 1.2.1.11). Catalysed by aspartate-semialdehyde dehydrogenase: asd (SPJ_0954).
Step 3: L-Aspartate 4-semialdehyde => (2S,4S)-4-Hydroxy-2,3,4,5-tetrahydrodipicolinate. L-Aspartate 4-semialdehyde + Pyruvate <=> (2S,4S)-4-Hydroxy-2,3,4,5-tetrahydrodipicolinate + H2O (R10147, EC 4.3.3.7). Catalysed by 4-hydroxy-tetrahydrodipicolinate synthase: dapA (SPJ_0955).
Step 4: (2S,4S)-4-Hydroxy-2,3,4,5-tetrahydrodipicolinate => 2,3,4,5-Tetrahydrodipicolinate. 2,3,4,5-Tetrahydrodipicolinate + NAD+ + H2O <=> (2S,4S)-4-Hydroxy-2,3,4,5-tetrahydrodipicolinate + NADH + H+ (R04198, EC 1.17.1.8). Catalysed by 4-hydroxy-tetrahydrodipicolinate reductase: dapB (SPJ_1463). Alternatively: 2,3,4,5-Tetrahydrodipicolinate + NADP+ + H2O <=> (2S,4S)-4-Hydroxy-2,3,4,5-tetrahydrodipicolinate + NADPH + H+ (R04199, EC 1.17.1.8). Catalysed by 4-hydroxy-tetrahydrodipicolinate reductase: dapB.
Step 5: 2,3,4,5-Tetrahydrodipicolinate => N-Acetyl-L-2-amino-6-oxopimelate. Reaction R04364. No gene is listed for this step.
Step 6: N-Acetyl-L-2-amino-6-oxopimelate => N6-Acetyl-LL-2,6-diaminoheptanedioate. N6-Acetyl-LL-2,6-diaminoheptanedioate + 2-Oxoglutarate <=> N-Acetyl-L-2-amino-6-oxopimelate + L-Glutamate (R04467, EC 2.6.1.-). Catalysed by aminotransferase: SPJ_0059.
Step 7: N6-Acetyl-LL-2,6-diaminoheptanedioate <=> LL-2,6-Diaminoheptanedioate. N6-Acetyl-LL-2,6-diaminoheptanedioate + H2O <=> Acetate + LL-2,6-Diaminoheptanedioate (R02733, EC 3.5.1.47). Catalysed by N-acetyldiaminopimelate deacetylase: SPJ_2116.
Step 8: LL-2,6-Diaminoheptanedioate <=> meso-2,6-Diaminoheptanedioate. Reaction R02735. No gene is listed for this step.
Step 9: meso-2,6-Diaminoheptanedioate => L-Lysine. meso-2,6-Diaminoheptanedioate <=> L-Lysine + CO2 (R00451, EC 4.1.1.20). Catalysed by diaminopimelate decarboxylase: SPJ_1970.

Lysine biosynthesis, succinyl-DAP pathway, aspartate => lysine (module M00016, partly present)
Step 1: L-Aspartate => 4-Phospho-L-aspartate. Reaction R00480 (SPJ_0400), as in step 1 of module M00525.
Step 2: 4-Phospho-L-aspartate => L-Aspartate 4-semialdehyde. Reaction R02291 (asd), as in step 2 of module M00525.
Step 3: L-Aspartate 4-semialdehyde => (2S,4S)-4-Hydroxy-2,3,4,5-tetrahydrodipicolinate. Reaction R10147 (dapA), as in step 3 of module M00525.
Step 4: (2S,4S)-4-Hydroxy-2,3,4,5-tetrahydrodipicolinate => 2,3,4,5-Tetrahydrodipicolinate. Reaction R04198 (dapB), as in step 4 of module M00525. Alternatively: Reaction R04199 (dapB), as in step 4 of module M00525.
Step 5: 2,3,4,5-Tetrahydrodipicolinate => N-Succinyl-2-L-amino-6-oxoheptanedioate. Succinyl-CoA + 2,3,4,5-Tetrahydrodipicolinate + H2O <=> CoA + N-Succinyl-2-L-amino-6-oxoheptanedioate (R04365, EC 2.3.1.117). Catalysed by 2,3,4,5-tetrahydropyridine-2,6-dicarboxylate N-succinyltransferase: SPJ_2117.
Step 6: N-Succinyl-2-L-amino-6-oxoheptanedioate <=> N-Succinyl-LL-2,6-diaminoheptanedioate. Reaction R04475. No gene is listed for this step.
Step 7: N-Succinyl-LL-2,6-diaminoheptanedioate => LL-2,6-Diaminoheptanedioate. N-Succinyl-LL-2,6-diaminoheptanedioate + H2O <=> Succinate + LL-2,6-Diaminoheptanedioate (R02734, EC 3.5.1.18). Catalysed by succinyl-diaminopimelate desuccinylase: SPJ_0179.
Step 8: LL-2,6-Diaminoheptanedioate <=> meso-2,6-Diaminoheptanedioate. Reaction R02735. No gene is listed for this step.
Step 9: meso-2,6-Diaminoheptanedioate => L-Lysine. Reaction R00451 (SPJ_1970), as in step 9 of module M00525.

Further reactions
  UDP-N-acetylmuramoyl-L-alanyl-gamma-D-glutamyl-meso-2,6-diaminopimelate => UDP-N-acetylmuramoyl-L-alanyl-D-glutamyl-6-carboxy-L-lysyl-D-alanyl-D-alanine. ATP + UDP-N-acetylmuramoyl-L-alanyl-gamma-D-glutamyl-meso-2,6-diaminopimelate + D-Alanyl-D-alanine <=> ADP + Orthophosphate + UDP-N-acetylmuramoyl-L-alanyl-D-glutamyl-6-carboxy-L-lysyl-D-alanyl-D-alanine (R04617, EC 6.3.2.10). Catalysed by UDP-N-acetylmuramoyl-tripeptide--D-alanyl-D-alanine ligase: SPJ_1565.
  L-Homoserine <=> L-Aspartate 4-semialdehyde. L-Homoserine + NAD+ <=> L-Aspartate 4-semialdehyde + NADH + H+ (R01773, EC 1.1.1.3). Catalysed by homoserine dehydrogenase: SPJ_1261.
  L-Homoserine <=> L-Aspartate 4-semialdehyde. L-Homoserine + NADP+ <=> L-Aspartate 4-semialdehyde + NADPH + H+ (R01775, EC 1.1.1.3). Catalysed by homoserine dehydrogenase: SPJ_1261.
